Cardiolipin Biosynthesis CL(18:4(6Z,9Z,12Z,15Z)/22:6(4Z,7Z,10Z,13Z,16Z,19Z)/18:2(9Z,12Z)/16:1(9Z)) (SMP0255926)

Organism: Homo sapiens
Category: Metabolite Pathway / Metabolic

Description
Cardiolipin (CL) is an important component of the inner mitochondrial membrane where it constitutes about 20% of the total lipid composition. It is essential for the optimal function of numerous enzymes that are involved in mitochondrial energy metabolism (Wikipedia). Cardiolipin biosynthesis occurs mainly in the mitochondria, but there also exists an alternative synthesis route for CDP-diacylglycerol that takes place in the endoplasmic reticulum. This second route may supplement this pathway. All membrane-localized enzymes are coloured dark green in the image. First, dihydroxyacetone phosphate (or glycerone phosphate) from glycolysis is used by the cytosolic enzyme glycerol-3-phosphate dehydrogenase [NAD(+)] to synthesize sn-glycerol 3-phosphate. Second, the mitochondrial outer membrane enzyme glycerol-3-phosphate acyltransferase esterifies an acyl-group to the sn-1 position of sn-glycerol 3-phosphate to form 1-acyl-sn-glycerol 3-phosphate (lysophosphatidic acid or LPA). Third, the enzyme 1-acyl-sn-glycerol-3-phosphate acyltransferase converts LPA into phosphatidic acid (PA or 1,2-diacyl-sn-glycerol 3-phosphate) by esterifying an acyl-group to the sn-2 position of the glycerol backbone. PA is then transferred to the inner mitochondrial membrane to continue cardiolipin synthesis. Fourth, magnesium-dependent phosphatidate cytidylyltransferase catalyzes the conversion of PA into CDP-diacylglycerol. Fifth, CDP-diacylglycerol--glycerol-3-phosphate 3-phosphatidyltransferase synthesizes phosphatidylglycerophosphate (PGP). Sixth, phosphatidylglycerophosphatase and protein-tyrosine phosphatase dephosphorylates PGP to form phosphatidylglycerol (PG). Last, cardiolipin synthase catalyzes the synthesis of cardiolipin by transferring a phosphatidyl group from a second CDP-diacylglycerol to PG. It requires a divalent metal cation cofactor.

Proteins
Glycerol-3-phosphate dehydrogenase [NAD(+)], cytoplasmic (GPD1, P21695); 1-Acyl-sn-glycerol-3-phosphate acyltransferase epsilon (AGPAT5, Q9NUQ2); Phosphatidate cytidylyltransferase 2 (CDS2, O95674); CDP-diacylglycerol--glycerol-3-phosphate 3-phosphatidyltransferase, mitochondrial (PGS1, Q32NB8); Phosphatidylglycerophosphatase and protein-tyrosine phosphatase 1 (PTPMT1, Q8WUK0); Cardiolipin synthase (CRLS1, Q9UJA2); Glycerol-3-phosphate acyltransferase

Genes in the diagram
GPAM

Metabolites
CDP-DG(18:2(9Z,12Z)/16:1(9Z)); Coenzyme A; Cytidine monophosphate; Cytidine triphosphate; Dihydroxyacetone phosphate; Docosahexaenoyl-CoA; Glycerol 3-phosphate; Hydrogen Ion; LysoPA(18:4(6Z,9Z,12Z,15Z)/0:0); NAD; NADH; PA(18:4(6Z,9Z,12Z,15Z)/22:6(4Z,7Z,10Z,13Z,16Z,19Z)); PG(16:0/16:0); Phosphate; Pyrophosphate; Stearidonoyl-CoA; Water

Reactions among these elements
1. Dihydroxyacetone phosphate + NADH => Glycerol 3-phosphate + NAD; catalysed by Glycerol-3-phosphate dehydrogenase [NAD(+)], cytoplasmic (GPD1)
2. Stearidonoyl-CoA + Glycerol 3-phosphate => Coenzyme A + LysoPA(18:4(6Z,9Z,12Z,15Z)/0:0); catalysed by Glycerol-3-phosphate acyltransferase (GPAM)
3. LysoPA(18:4(6Z,9Z,12Z,15Z)/0:0) + Docosahexaenoyl-CoA => Coenzyme A + PA(18:4(6Z,9Z,12Z,15Z)/22:6(4Z,7Z,10Z,13Z,16Z,19Z)); catalysed by 1-Acyl-sn-glycerol-3-phosphate acyltransferase epsilon

References
PMID 16678169, PMID 21173190, PMID 22409430, PMID 16460752, PMID 24549054, PMID 7772607, PMID 14702039, PMID 17974005